Galactose metabolism in Legionella longbeachae
Subsystem of 450.90 (emmamglass/PATHGENN), a genome-scale metabolic model of Legionella longbeachae. It holds 3 reactions and 10 genes.
The model file names no subsystems; reactions are grouped by the subsystem or pathway that their identifiers have in BiGG, VMH, KEGG or MetaCyc, so a group may be only a fragment of its pathway.
The model names genes by KEGG entries, such as vpi:BW732_01915. These are probably homologs, not this organism's own genes.

1. 4-epimerase, EC 5.1.3.2
   UDP-glucose ⇌ UDP-galactose  (cytosol)
   Genes: vpi:BW732_01915 or raq:Rahaq2_0606 or plv:ERIC2_c29000 or llo:LLO_3172 or mtho:MOTHE_c06240 or llo:LLO_3166 or llo:LLO_0382

2. Lactose galactohydrolase, EC 3.2.1.108
   beta-Lactose + H2O ⇌ beta D-Galactose + ALPHA-D-GLUCOSE  (cytosol)
   Genes: para:BTO02_30470 or sur:STAUR_1759

3. ATP:D-tagatose-6-phosphate 1-phosphotransferase, EC 2.7.1.11, 2.7.1.144, 2.7.1.56
   D-Tagatose 6-phosphate + ATP ⇌ D-Tagatose 1,6-biphosphate + ADP + H+  (cytosol)
   Genes: llo:LLO_1234